Path2Models BMID000000142504: Vitamin B6 metabolism
Organism: Enterococcus faecalis str. Symbioflor 1
7 reactions and 3 genes.
The model assigns no subsystems; reactions are grouped by the KEGG pathway of their KEGG reaction, so a group may be only a fragment of its pathway. Arrows are two-way because the pipeline did not curate directions.

1. ATP:pyridoxal 5'-phosphotransferase, EC 2.7.1.35
   H(+) + pyridoxamine 5'-phosphate(1-) + ADP <-> ATP + pyridoxaminium(1+)  (intracellular)
   Genes: EFS1_0145 or EFS1_1692

2. pyridoxamine-5'-phosphate phosphohydrolase, EC 3.1.3.74
   H2O + pyridoxamine 5'-phosphate(1-) <-> pyridoxaminium(1+) + phosphate  (intracellular)
   Genes: EFS1_0145 or EFS1_1692

3. ATP:pyridoxine 5'-phosphotransferase, EC 2.7.1.-, 2.7.1.35
   H(+) + pyridoxine 5'-phosphate(2-) + ADP <-> ATP + pyridoxine  (intracellular)
   Genes: EFS1_0145 or EFS1_1692

4. pyridoxine-5'-phosphate phosphohydrolase, EC 3.1.3.74
   H2O + pyridoxine 5'-phosphate(2-) <-> pyridoxine + phosphate  (intracellular)
   Genes: EFS1_0145 or EFS1_1692

5. O-Phospho-4-hydroxy-L-threonine phospho-lyase (adding water), EC 4.2.3.1
   H2O + 4-(phosphonooxy)-L-threonine <-> 4-hydroxy-L-threonine + phosphate  (intracellular)
   Genes: EFS1_1946

6. ATP:pyridoxal 5'-phosphotransferase, EC 2.7.1.35
   H(+) + pyridoxal 5'-phosphate + ADP <-> ATP + pyridoxal  (intracellular)
   Genes: EFS1_0145 or EFS1_1692

7. pyridoxal-5'-phosphate phosphohydrolase, EC 3.1.3.74
   pyridoxal + phosphate <-> pyridoxal 5'-phosphate + H2O  (intracellular)
   Genes: EFS1_0145 or EFS1_1692